A KEGG organism pathway
Organism: Ornithobacterium rhinotracheale ORT-UMN 88 (Prokaryotes > Bacteria > Bacteroidota > Ornithobacterium)
Derived from the reference map by orthology, which does not show that the pathway is active here.

[Reactions]
  1-Acyl-sn-glycerol 3-phosphate => Phosphatidate. Phosphatidate + CoA <=> 1-Acyl-sn-glycerol 3-phosphate + Acyl-CoA (R02241, EC 2.3.1.51). Catalysed by 1-acyl-sn-glycerol-3-phosphate acyltransferase: Q785_07695.
  1,2-Diacyl-sn-glycerol => Phosphatidate. ATP + 1,2-Diacyl-sn-glycerol <=> ADP + Phosphatidate (R02240, EC 2.7.1.107). Catalysed by diacylglycerol kinase (ATP): Q785_01355.
  Digalactosyl-diacylglycerol => 1,2-Diacyl-3-beta-D-galactosyl-sn-glycerol. Digalactosyl-diacylglycerol + H2O <=> 1,2-Diacyl-3-beta-D-galactosyl-sn-glycerol + D-Galactose (R04470, EC 3.2.1.22). Catalysed by alpha-galactosidase: Q785_01445, Q785_02870.

Name of this pathway: Glycerolipid metabolism - Ornithobacterium rhinotracheale ORT-UMN 88
KEGG pathway ori00561
Class: Metabolism > Lipid metabolism
